RNA polymerase - Nitrosomonas sp. Is79A3
KEGG pathway nii03020
Organism: Nitrosomonas sp. Is79A3 (Prokaryotes > Bacteria > Betaproteobacteria > Nitrosomonas)
The steps and any description are KEGG's general ones. This genome's genes are matched to them by orthology.
Only part of this genome's gene assignments is listed here.
Class: Genetic Information Processing > Transcription

[Genes]
- Nit79A3_2795: DNA-directed RNA polymerase subunit alpha [K03040; EC 2.7.7.6]
- Nit79A3_0820: DNA-directed RNA polymerase subunit beta [K03043; EC 2.7.7.6]
- Nit79A3_0821: DNA-directed RNA polymerase subunit beta' [K03046; EC 2.7.7.6]
- Nit79A3_2609: DNA-directed RNA polymerase subunit omega [K03060; EC 2.7.7.6]
